ppGpp biosynthesis in an organism or community that the file does not name
Subsystem of SRR22360824_bin.10 (ParkinsonLab/Chicken_microbiome), a genome-scale metabolic model of an organism or community that the file does not name. It holds 12 reactions and 1 gene.

1. ATP:2'-deoxy-5-hydroxymethylcytidine-5'-diphosphate phosphotransferase, EC 2.7.4.6
   ATP + 2'-Deoxy-5-hydroxymethylcytidine-5'-diphosphate ⇌ ADP + 2'-Deoxy-5-hydroxymethylcytidine-5'-triphosphate  (cytosol)
   Genes: k141_207491_2352_2978

2. ATP:UDP phosphotransferase, EC 2.7.4.6
   ATP + UDP ⇌ ADP + UTP  (cytosol)
   Genes: k141_207491_2352_2978

3. ATP:GDP phosphotransferase, EC 2.7.4.6
   ATP + GDP ⇌ ADP + GTP  (cytosol)
   Genes: k141_207491_2352_2978

4. ATP:nucleoside-diphosphate phosphotransferase, EC 2.7.4.6
   ATP + NDP ⇌ ADP + NTP  (cytosol)
   Genes: k141_207491_2352_2978

5. ATP:CDP phosphotransferase, EC 2.7.4.6
   ATP + CDP ⇌ ADP + CTP  (cytosol)
   Genes: k141_207491_2352_2978

6. ATP:IDP phosphotransferase, EC 2.7.4.6
   ATP + IDP ⇌ ADP + ITP  (cytosol)
   Genes: k141_207491_2352_2978

7. ATP:dADP phosphotransferase, EC 2.7.4.6
   ATP + dADP ⇌ ADP + dATP  (cytosol)
   Genes: k141_207491_2352_2978

8. ATP:dGDP phosphotransferase, EC 2.7.4.6
   ATP + dGDP ⇌ ADP + dGTP  (cytosol)
   Genes: k141_207491_2352_2978

9. ATP:dTDP phosphotransferase, EC 2.7.4.6
   ATP + dTDP ⇌ ADP + TTP  (cytosol)
   Genes: k141_207491_2352_2978

10. ATP:dCDP phosphotransferase, EC 2.7.4.6
   ATP + dCDP ⇌ ADP + dCTP  (cytosol)
   Genes: k141_207491_2352_2978

11. ATP:dUDP phosphotransferase, EC 2.7.4.6
   ATP + dUDP ⇌ ADP + dUTP  (cytosol)
   Genes: k141_207491_2352_2978

12. ATP:dIDP phosphotransferase, EC 2.7.4.6
   ATP + dIDP ⇌ ADP + dITP  (cytosol)
   Genes: k141_207491_2352_2978